# Lysine degradation - Staphylococcus aureus USA300-ISMMS1 (MRSA)
KEGG pathway saui00310
Organism: Staphylococcus aureus USA300-ISMMS1 (MRSA) (Prokaryotes > Bacteria > Bacilli > Staphylococcus)
Genes are placed on KEGG's reference pathway by orthology. The organism may not use every step.
Class: Metabolism > Amino acid metabolism

Reactions
  Glutaryl-CoA => Crotonoyl-CoA. Glutaryl-CoA + Electron-transferring flavoprotein <=> Crotonoyl-CoA + Reduced electron-transferring flavoprotein + CO2 (R02488, EC 1.3.8.6). Catalysed by glutaryl-CoA dehydrogenase: AZ30_01170.
  Acetoacetyl-CoA => Acetyl-CoA. 2 Acetyl-CoA <=> CoA + Acetoacetyl-CoA (R00238, EC 2.3.1.9). Catalysed by acetyl-CoA C-acetyltransferase: AZ30_01815, AZ30_02910.
  [Dihydrolipoyllysine-residue succinyltransferase] S-glutaryldihydrolipoyllysine => Glutaryl-CoA. Glutaryl-CoA + Enzyme N6-(dihydrolipoyl)lysine <=> CoA + [Dihydrolipoyllysine-residue succinyltransferase] S-glutaryldihydrolipoyllysine (R02571, EC 2.3.1.61). Catalysed by 2-oxoglutarate dehydrogenase E2 component (dihydrolipoamide succinyltransferase): AZ30_06890.
  Enzyme N6-(dihydrolipoyl)lysine => Enzyme N6-(lipoyl)lysine. Enzyme N6-(dihydrolipoyl)lysine + NAD+ <=> Enzyme N6-(lipoyl)lysine + NADH + H+ (R07618, EC 1.8.1.4). Catalysed by dihydrolipoyl dehydrogenase: AZ30_05235, AZ30_07745.
  D-Lysine <=> 6-Amino-2-oxohexanoate. D-Lysine + 2-Oxo acid <=> 6-Amino-2-oxohexanoate + D-Amino acid (R02851, EC 2.6.1.21). Catalysed by D-alanine transaminase: AZ30_08855.
  4-Trimethylammoniobutanal => 4-Trimethylammoniobutanoate. 4-Trimethylammoniobutanal + NAD+ + H2O <=> 4-Trimethylammoniobutanoate + NADH + H+ (R03283, EC 1.2.1.3). Catalysed by aldehyde dehydrogenase (NAD+): AZ30_00875, AZ30_11205.
